AGORA2 Enterococcus faecalis DS5: Ubiquinone and other terpenoid-quinone biosynthesis
Organism: Enterococcus faecalis DS5
25 reactions and 12 genes.

1. Chorismate pyruvate lyase (CHRPL), EC 4.1.3.40
   chorismate -> 4-hydroxybenzoate + Pyruvate  (cytosol)

2. Hydroxybenzoate octaprenyltransferase (HBZOPT), EC 2.5.1.39
   4-hydroxybenzoate + all-trans-Octaprenyl diphosphate -> 3-Octaprenyl-4-hydroxybenzoate + Diphosphate  (cytosol)

3. Octaprenyl-hydroxybenzoate decarboxylase (OPHBDC), EC 4.1.1.-
   3-Octaprenyl-4-hydroxybenzoate + proton -> 2-Octaprenylphenol + Carbon dioxide  (cytosol)
   Genes: WP_002355939.1

4. 2-Octaprenylphenol hydroxylase (anaerobic) (OPHHX3)
   2-Octaprenylphenol + 2 ATP + 3 Water + Nicotinamide adenine dinucleotide -> 2-Octaprenyl-6-hydroxyphenol + 2 ADP + 3 proton + Nicotinamide adenine dinucleotide - reduced + 2 hydrogenphosphate  (cytosol)

5. 2-octaprenyl-6-hydroxyphenol methylase (OHPHM), EC 2.1.1.222, 2.1.1.64
   2-Octaprenyl-6-hydroxyphenol + S-Adenosyl-L-methionine -> 2-Octaprenyl-6-methoxyphenol + S-Adenosyl-L-homocysteine + proton  (cytosol)

6. 2-octaprenyl-6-methoxyphenol hydroxylase (anaerobic) (OMPHHX3), EC 1.14.13.-
   2-Octaprenyl-6-methoxyphenol + 2 ATP + 3 Water + Nicotinamide adenine dinucleotide -> 2-Octaprenyl-6-methoxy-1,4-benzoquinol + 2 ADP + 3 proton + Nicotinamide adenine dinucleotide - reduced + 2 hydrogenphosphate  (cytosol)

7. 2-Octaprenyl-6-methoxy-benzoquinol methylase (OMBZLM), EC 2.1.1.201
   2-Octaprenyl-6-methoxy-1,4-benzoquinol + S-Adenosyl-L-methionine -> 2-Octaprenyl-3-methyl-6-methoxy- 1,4-benzoquinol + S-Adenosyl-L-homocysteine + proton  (cytosol)

8. 2-Octaprenyl-3-methyl-6-methoxy-1,4-benzoquinol hydroxylase (anaerobic) (OMMBLHX3), EC 1.14.13.-
   2-Octaprenyl-3-methyl-6-methoxy- 1,4-benzoquinol + 2 ATP + 3 Water + Nicotinamide adenine dinucleotide -> 2-Octaprenyl-3-methyl-5-hydroxy-6-methoxy-1,4-benzoquinol + 2 ADP + 3 proton + Nicotinamide adenine dinucleotide - reduced + 2 hydrogenphosphate  (cytosol)

9. 3-Dimethylubiquinonol 3-methyltransferase (DMQMT), EC 2.1.1.64
   2-Octaprenyl-3-methyl-5-hydroxy-6-methoxy-1,4-benzoquinol + S-Adenosyl-L-methionine -> S-Adenosyl-L-homocysteine + proton + Ubiquinol-8  (cytosol)

10. S-adenosylmethione,2-demthylmenaquinone methyltransferase (menaquinone 7) (AMMQT72)
   S-Adenosyl-L-homocysteine + Menaquinol 7 + Nicotinamide adenine dinucleotide phosphate -> 2-Demethylmenaquinone 7 + S-Adenosyl-L-methionine + Nicotinamide adenine dinucleotide phosphate - reduced  (cytosol)

11. 1,4-dihydroxy-2-naphthoate polyprenyltransferase (DHNAOT7), EC 2.5.1.74
   2-Demethylmenaquinone 7 + Carbon dioxide + Nicotinamide adenine dinucleotide - reduced + Diphosphate -> 1,4-Dihydroxy-2-naphthoate + all-trans-Heptaprenyl diphosphate + Nicotinamide adenine dinucleotide  (cytosol)

12. 1,4-dihydroxy-2-naphthoate octaprenyltransferase (EC 2.5.1.74) (DHNAOPT)
   1,4-Dihydroxy-2-naphthoate + Phytyl diphosphate <-> Carbon dioxide + Demethylphylloquinone + proton + Diphosphate  (cytosol)
   Genes: WP_002360016.1

13. 1,4-dihydroxy-2-naphthoate octaprenyltransferase (DHNAOT)
   1,4-Dihydroxy-2-naphthoate + all-trans-Octaprenyl diphosphate -> 2-Demethylmenaquinone 8 + Carbon dioxide + proton + Diphosphate  (cytosol)
   Genes: 565643.5.89.peg or 565643.5.1760.peg

14. S-adenosylmethione:2-demthylmenaquinone methyltransferase (menaquinone 8) (AMMQT8r)
   2-Demethylmenaquinone 8 + S-Adenosyl-L-methionine <-> S-Adenosyl-L-homocysteine + proton + Menaquinone 8  (cytosol)

15. 1,4-dihydroxy-2-naphthoate octaprenyltransferase (DHNAOT4), EC 2.5.1.74
   1,4-Dihydroxy-2-naphthoate + proton + all-trans-Octaprenyl diphosphate -> 2-Demethylmenaquinol 8 + Carbon dioxide + Diphosphate  (cytosol)
   Genes: WP_002360016.1

16. S-adenosylmethione:2-demthylmenaquinole methyltransferase (menaquinone 8) (AMMQLT8), EC 2.1.1.163
   2-Demethylmenaquinol 8 + S-Adenosyl-L-methionine -> S-Adenosyl-L-homocysteine + proton + Menaquinol 8  (cytosol)

17. 2 succinyl 6 hydroxy 2 4 cyclohexadiene 1 carboxylate synthase (2S6HCC), EC 4.2.99.20, 2.2.1.9
   2-Oxoglutarate + proton + Isochorismate <-> 2-Succinyl-6-hydroxy-2,4-cyclohexadiene-1-carboxylate + Carbon dioxide + Pyruvate  (cytosol)

18. O-succinylbenzoate-CoA synthase (SUCBZS), EC 4.2.1.-
   2-Succinyl-6-hydroxy-2,4-cyclohexadiene-1-carboxylate -> Water + o-Succinylbenzoate  (cytosol)
   Genes: 565643.5.845.peg or 565643.5.1094.peg

19. o-succinylbenzoate-CoA ligase (SUCBZL), EC 6.2.1.26
   ATP + Coenzyme A + o-Succinylbenzoate -> AMP + Diphosphate + O-Succinylbenzoyl-CoA  (cytosol)
   Genes: 565643.5.849.peg

20. 1,4-dihydroxy-2-naphthoyl-CoA synthase (DHNAS)
   proton + O-Succinylbenzoyl-CoA -> 1,4-Dihydroxy-2-naphthoyl-CoA + Water  (cytosol)
   Genes: EFEG_RS12690

21. 1,4-dihydroxy-2-naphthoyl-CoA hydrolase (NCOAH)
   1,4-Dihydroxy-2-naphthoyl-CoA + Water -> Coenzyme A + 1,4-Dihydroxy-2-naphthoate + proton  (cytosol)

22. naphthoate synthase (NPHS), EC 4.1.3.36
   O-Succinylbenzoyl-CoA -> Coenzyme A + 1,4-Dihydroxy-2-naphthoate  (cytosol)
   Genes: 565643.5.850.peg

23. isochorismate synthase (ICHORS), EC 5.4.99.6
   chorismate <-> Isochorismate  (cytosol)
   Genes: 565643.5.848.peg

24. 2-succinyl-5-enolpyruvyl-6-hydroxy-3-cyclohexene-1-carboxylic-acid synthase (SEPHCHS), EC 2.2.1.9
   2-Oxoglutarate + proton + Isochorismate -> 2-Succinyl-5-enolpyruvyl-6-hydroxy-3-cyclohexene-1-carboxylate + Carbon dioxide  (cytosol)
   Genes: 565643.5.847.peg

25. 2-succinyl-6-hydroxy-2,4-cyclohexadiene-1-carboxylate synthase (SHCHCS3), EC 4.2.99.20
   2-Succinyl-5-enolpyruvyl-6-hydroxy-3-cyclohexene-1-carboxylate -> 2-Succinyl-6-hydroxy-2,4-cyclohexadiene-1-carboxylate + Pyruvate  (cytosol)
   Genes: 565643.5.846.peg

Genes: WP_002360016.1, 565643.5.89.peg, 565643.5.1760.peg, EFEG_RS12690, 565643.5.848.peg, 565643.5.850.peg, WP_002355939.1, 565643.5.847.peg, 565643.5.846.peg, 565643.5.849.peg, 565643.5.845.peg, 565643.5.1094.peg